One subsystem of 1896969.0 (lanl/friendlyNets), a genome-scale metabolic model of Alistipes sp. 56_sp_Nov_56_25: 12 reactions and 16 genes.
The model file names no subsystems; reactions are grouped by the subsystem or pathway that their identifiers have in BiGG, VMH, KEGG or MetaCyc, so a group may be only a fragment of its pathway.

reaction | equation | compartment | EC | gene rule | PMID
ATP:oxaloacetate carboxy-lyase (transphosphorylating;phosphoenolpyruvate-forming) | Oxaloacetate + ATP => CO2 + Phosphoenolpyruvate + ADP | cytosol | 4.1.1.49 | OKY85455.1 | -
2-phospho-D-glycerate hydro-lyase (phosphoenolpyruvate-forming) | 2-Phospho-D-glycerate <=> H2O + Phosphoenolpyruvate | cytosol | 4.2.1.11 | OKY82997.1 | -
ATP:pyruvate 2-O-phosphotransferase | ATP + Pyruvate => ADP + Phosphoenolpyruvate + H+ | cytosol | 2.7.1.40 | OKY85916.1 | -
D-Glyceraldehyde-3-phosphate:NAD+ oxidoreductase(phosphorylating) | Glyceraldehyde3-phosphate + NAD + Phosphate <=> 1,3-Bisphospho-D-glycerate + NADH + H+ | cytosol | 1.2.1.12, 1.2.1.59 | OKY85746.1 | -
ATP:3-phospho-D-glycerate 1-phosphotransferase | 3-Phosphoglycerate + ATP <=> ADP + 1,3-Bisphospho-D-glycerate | cytosol | 2.7.2.3 | OKY83677.1 | -
Acetaldehyde:NAD+ oxidoreductase | Acetaldehyde + H2O + NAD => NADH + Acetate + 2 H+ | cytosol | 1.2.1.3, 1.2.1.5 | OKY87334.1 | -
beta-D-Glucose 6-phosphate ketol-isomerase | beta-D-Glucose 6-phosphate <=> D-fructose-6-phosphate | cytosol | 5.3.1.9 | OKY87587.1 | -
D-glyceraldehyde-3-phosphate aldose-ketose-isomerase | Glyceraldehyde3-phosphate <=> Glycerone-phosphate | cytosol | 5.3.1.1 | OKY87105.1 | -
2-Phospho-D-glycerate 2,3-phosphomutase | 2-Phospho-D-glycerate <=> 3-Phosphoglycerate | cytosol | 5.4.2.1, 5.4.2.11, 5.4.2.12 | OKY83116.1 or OKY83424.1 | -
pyruvate:thiamin diphosphate acetaldehydetransferase (decarboxylating) | TPP + Pyruvate + H+ => 2-Hydroxyethyl-ThPP + CO2 | cytosol | 1.2.4.1, 2.2.1.6, 4.1.1.1 | OKY87508.1 and OKY87507.1 | -
alpha-D-Glucose 1-phosphate 1,6-phosphomutase | Glucose-1-phosphate <=> D-glucose-6-phosphate | cytosol | 5.4.2.2, 5.4.2.5 | OKY87877.1 | -
D-glucose 1-epimerase | D-Glucose <=> beta-D-Glucose | cytosol | 5.1.3.3 | OKY85507.1 or OKY87744.1 or OKY82914.1 | -

Genes: OKY85455.1, OKY85916.1, OKY85746.1, OKY87334.1, OKY87587.1, OKY87105.1, OKY83677.1, OKY83116.1, OKY83424.1, OKY87508.1, OKY87507.1, OKY82997.1, OKY87877.1, OKY85507.1, OKY87744.1, OKY82914.1

Subsystem: Glycolysis / Gluconeogenesis